AGORA2 Lactobacillus jensenii SJ 7A US: Peptide metabolism
Organism: Lactobacillus jensenii SJ 7A US
18 reactions and 2 genes.
Reactions are grouped by the subsystem they have in other AGORA2 strains.

reaction | equation | compartment | EC | gene rule | PMID
Hydrolysis of L-alanyl-L-aspartate | L-alanyl-L-aspartate + Water <=> L-alanine + L-aspartate | cytoplasm | 3.4.11.23 | HMPREF0527_RS01555 or HMPREF0527_RS00650 | -
Hydrolysis of L-alanyl-L-glutamine | L-alanyl-L-glutamine + Water <=> L-alanine + L-glutamine | cytoplasm | 3.4.11.23 | HMPREF0527_RS01555 or HMPREF0527_RS00650 | -
Hydrolysis of L-alanyl-L-glutamate | L-alanyl-L-glutamate + Water <=> L-alanine + L-glutamate | cytoplasm | 3.4.11.23 | HMPREF0527_RS01555 or HMPREF0527_RS00650 | -
Hydrolysis of L-alanylglycine | L-alanylglycine + Water <=> L-alanine + Glycine | cytoplasm | 3.4.11.23 | HMPREF0527_RS01555 or HMPREF0527_RS00650 | -
Hydrolysis of L-alanyl-L-histidine | L-alanyl-L-histidine + Water <=> L-alanine + L-histidine | cytoplasm | 3.4.11.23 | HMPREF0527_RS01555 or HMPREF0527_RS00650 | -
Hydrolysis of L-alanyl-L-leucine | L-alanyl-L-leucine + Water <=> L-alanine + L-leucine | cytoplasm | 3.4.11.23 | HMPREF0527_RS01555 or HMPREF0527_RS00650 | -
Hydrolysis of L-alanyl-L-threonine | L-alanyl-L-threonine + Water <=> L-alanine + L-threonine | cytoplasm | 3.4.11.23 | HMPREF0527_RS01555 or HMPREF0527_RS00650 | -
Hydrolysis of L-methionyl-L-alanine | Water + L-methionyl-L-alanine <=> L-alanine + L-methionine | cytoplasm | 3.4.11.23 | HMPREF0527_RS01555 or HMPREF0527_RS00650 | -
Hydrolysis of Glycyl-L-methionine | Glycyl-L-methionine + Water <=> Glycine + L-methionine | cytoplasm | 3.4.11.23 | HMPREF0527_RS01555 or HMPREF0527_RS00650 | -
Hydrolysis of Glycyl-L-asparagine | Glycyl-L-asparagine + Water <=> L-asparagine + Glycine | cytoplasm | 3.4.11.23 | HMPREF0527_RS01555 or HMPREF0527_RS00650 | -
Hydrolysis of Glycyl-L-aspartate | Glycyl-L-aspartate + Water <=> L-aspartate + Glycine | cytoplasm | 3.4.11.23 | HMPREF0527_RS01555 or HMPREF0527_RS00650 | -
Hydrolysis of Glycyl-L-glutamine | Glycyl-L-glutamine + Water <=> L-glutamine + Glycine | cytoplasm | 3.4.11.23 | HMPREF0527_RS01555 or HMPREF0527_RS00650 | -
Hydrolysis of Glycyl-L-glutamate | Glycyl-L-glutamate + Water <=> L-glutamate + Glycine | cytoplasm | 3.4.11.23 | HMPREF0527_RS01555 or HMPREF0527_RS00650 | -
Hydrolysis of Glycylleucine | Glycylleucine + Water <=> Glycine + L-leucine | cytoplasm | 3.4.11.2 | HMPREF0527_RS01555 or HMPREF0527_RS00650 | -
Hydrolysis of Glycylphenylalanine | Glycylphenylalanine + Water <=> Glycine + L-phenylalanine | cytoplasm | 3.4.11.2 | HMPREF0527_RS01555 or HMPREF0527_RS00650 | -
Hydrolysis of Prolylglycine | Glycylproline + Water <=> Glycine + L-proline | cytoplasm | 3.4.13.18 | HMPREF0527_RS01555 or HMPREF0527_RS00650 | -
Hydrolysis of Glycyl-L-tyrosine | Glycyl-L-tyrosine + Water <=> Glycine + L-tyrosine | cytoplasm | 3.4.11.23 | HMPREF0527_RS01555 or HMPREF0527_RS00650 | -
Gly-Cys aminopeptidase | Gly-Cys + Water => L-cysteine + Glycine | cytoplasm | - | HMPREF0527_RS01555 or HMPREF0527_RS00650 | -

Genes: HMPREF0527_RS01555, HMPREF0527_RS00650